# De Novo Triacylglycerol Biosynthesis TG(16:0/20:0/20:5(5Z,8Z,11Z,14Z,17Z)) (SMP0065326, PW066336)

Organism: Mus musculus
Category: Metabolic

## Summary
A triglyceride (TG, triacylglycerol, TAG, or triacylglyceride) is an ester derived from glycerol and three fatty acids. Triglycerides are the main constituents of body fat in humans and other animals, as well as vegetable fat. They are also present in the blood to enable the bidirectional transference of adipose fat and blood glucose from the liver, and are a major component of human skin oils (Wikipedia). De novo biosynthesis of triglycerides is also known as the phosphatidic acid pathway, and it is mainly associated with the liver and adipose tissue. All membrane-localized enzymes are coloured dark green in the image. First, dihydroxyacetone phosphate (or glycerone phosphate) from glycolysis is used by the cytosolic enzyme glycerol-3-phosphate dehydrogenase [NAD(+)] to synthesize sn-glycerol 3-phosphate. Second, the mitochondrial outer membrane enzyme glycerol-3-phosphate acyltransferase esterifies an acyl-group to the sn-1 position of sn-glycerol 3-phosphate to form 1-acyl-sn-glycerol 3-phosphate (lysophosphatidic acid or LPA). The next three steps are localized to the endoplasmic reticulum membrane. The enzyme 1-acyl-sn-glycerol-3-phosphate acyltransferase converts LPA into phosphatidic acid (1,2-diacyl-sn-glycerol 3-phosphate) by esterifying an acyl-group to the sn-2 position of the glycerol backbone. Next, magnesium-dependent phosphatidate phosphatase catalyzes the conversion of phosphatidic acid into diacylglycerol. Last, the enzyme diacylglycerol O-acyltransferase synthesizes triacylglycerol from diacylglycerol and a fatty acyl-CoA.

## Steps
1. NADH + Dihydroxyacetone phosphate + Hydrogen Ion => NAD + Glycerol 3-phosphate; catalysed by Glycerol-3-phosphate dehydrogenase [NAD(+)], cytoplasmic (Gpd1)
2. Palmityl-CoA + Glycerol 3-phosphate => Coenzyme A + LPA(16:0/0:0); catalysed by Glycerol-3-phosphate acyltransferase 1, mitochondrial (Gpam)
3. Transport: LPA(16:0/0:0) [Mitochondrial Outer Membrane] => LPA(16:0/0:0) [Endoplasmic Reticulum Membrane]
4. Eicosanoyl-CoA + LPA(16:0/0:0) => Coenzyme A + PA(16:0/20:0); catalysed by 1-acyl-sn-glycerol-3-phosphate acyltransferase beta (Agpat2)
5. Water + PA(16:0/20:0) => DG(16:0/20:0/0:0) + Phosphate; catalysed by Phosphatidate phosphatase LPIN1 (Lpin1)
6. DG(16:0/20:0/0:0) + Eicosapentaenoyl-CoA => Coenzyme A + TG(16:0/20:0/20:5(5Z,8Z,11Z,14Z,17Z)); catalysed by Diacylglycerol O-acyltransferase 1 (Dgat1)

## Linked pathways
Glycolysis via Dihydroxyacetone phosphate

## Proteins
Diacylglycerol O-acyltransferase 1 (Dgat1, Q9Z2A7); Glycerol-3-phosphate acyltransferase 1, mitochondrial (Gpam, Q61586); Phosphatidate phosphatase LPIN1 (Lpin1, Q91ZP3); 1-acyl-sn-glycerol-3-phosphate acyltransferase beta (Agpat2, Q8K3K7); Glycerol-3-phosphate dehydrogenase [NAD(+)], cytoplasmic (Gpd1, P13707)

## Metabolites
Coenzyme A; DG(16:0/20:0/0:0); Dihydroxyacetone phosphate; Eicosanoyl-CoA; Eicosapentaenoyl-CoA; Glycerol 3-phosphate; Hydrogen Ion; LPA(16:0/0:0); NAD; NADH; PA(16:0/20:0); Palmityl-CoA; Phosphate; TG(16:0/20:0/20:5(5Z,8Z,11Z,14Z,17Z)); Water